filtered-Reactions.tbl (DriesClose/Validation-PaRMMoSaHN): tetrahydromethanopterin biosynthesis
Organism: an organism or community that the file does not name
3 reactions and 2 genes.

reaction | equation | compartment | EC | gene rule | PMID
rxn02503_c0: ATP:2-amino-4-hydroxy-6-hydroxymethyl-7,8-dihydropteridine 6'-pyrophosphotransferase | ATP + 6-hydroxymethyl dihydropterin → H+ + AMP + 2-Amino-4-hydroxy-6-hydroxymethyl-7-8-dihydropteridinediphosphate | cytosol | 2.7.6.3 | KDHFCO_07010 | -
rxn45543_c0: 2-amino-4-hydroxy-6-hydroxymethyldihydropteridine diphosphokinase | ATP + 2-amino-6-[1-hydroxyethyl]-7-methyl-7,8-dihydropterin → 2 H+ + AMP + [1-(2-amino-7-methyl-4-oxo-7,8-dihydro-3H-pteridin-6-yl)]ethyl diphosphate | cytosol | 2.7.6.3 | KDHFCO_07010 | -
rxn46822_c0: 7,8-dihydropterin-6-yl-methyl-4-(?-D-ribofuranosyl)aminobenzene 5'-phosphate synthase | [1-(2-amino-7-methyl-4-oxo-7,8-dihydro-3H-pteridin-6-yl)]ethyl diphosphate + (1S)-1-(4-aminophenyl)-1,4-anhydro-5-O-phosphonato-D-ribitol → PPi + [1-(2-amino-7-methyl-4-oxo-7,8-dihydro-3H-pteridin-6-yl)]ethyl-4-(beta-D-ribofuranosyl)aminobenzene 5'-phosphate | cytosol | 2.5.1.105 | KDHFCO_02160 | -

Genes: KDHFCO_07010, KDHFCO_02160